Pathway: Ribosome biogenesis in eukaryotes - Enterobacter sp. LU1
KEGG pathway entl03008
Organism: Enterobacter sp. LU1 (Prokaryotes > Bacteria > Enterobacteria > Enterobacter)
Genes are placed on KEGG's reference pathway by orthology. The organism may not use every step.
Only part of this genome's gene assignments is listed here.
Class: Genetic Information Processing > Translation

Ribosomes are the cellular factories responsible for making proteins. In eukaryotes, ribosome biogenesis involves the production and correct assembly of four rRNAs and about 80 ribosomal proteins. It requires hundreds of factors not present in the mature particle. In the absence of these proteins, ribosome biogenesis is stalled and cell growth is terminated even under optimal growth conditions. The primary pre-rRNA transcript is assembled into the 90S pre-ribosome, which contains both 40S and 60S assembly factors. Within this complex, the pre-rRNA is cleaved. pre-60S ribosomes are subjected to several sequential processing steps in the nucleoplasm involving numerous assembly intermediates before it is exported to the cytoplasm and matured into the 60S ribosomal subunit. The pre-40S ribosome is matured to the small ribosomal subunit in the cytoplasm by cleavage.

## Genes
- rnc (FZF21_16405): ribonuclease III [K03685; EC 3.1.26.3]
- orn (FZF21_07950): oligoribonuclease [K13288; EC 3.1.-.-]
